Phenylalanine, tyrosine and tryptophan biosynthesis in Listeria monocytogenes serotype 1/2a str. 99-6370
Subsystem of 1196179.3 (emmamglass/PATHGENN), a genome-scale metabolic model of Listeria monocytogenes serotype 1/2a str. 99-6370. It holds 19 reactions and 29 genes.
The model file names no subsystems; reactions are grouped by the subsystem or pathway that their identifiers have in BiGG, VMH, KEGG or MetaCyc, so a group may be only a fragment of its pathway.
Gene identifiers with a prefix, such as mmes:MMSR116_04655, appear to be sequence matches in KEGG and can belong to other species.

reaction | equation | compartment | EC | gene rule | PMID
rxn19253_c: L-Arogenate hydro-lyase (decarboxylating) | Pretyrosine + H+ => CO2 + L-Phenylalanine + H2O | cytosol | 4.2.1.51, 4.2.1.91 | mmes:MMSR116_04655 or haa:A5892_18630 or lmr:LMR479A_1629 or spt:SPA1000 or ror:RORB6_24320 | -
rxn27110_c: Shikimate 5-Dehydrogenase | Shikimate + NADP <=> NADPH + H+ + 3-Dehydroshikimate | cytosol | 1.1.1.25, 1.1.1.282 | puv:PUV_21100 or lmo:lmo1490 or lmo:lmo0490 or lmn:LM5578_2439 | -
rxn30580_c: 3-DEHYDROQUINATE-DEHYDRATASE-RXN | 5-Dehydroquinate <=> 3-Dehydroshikimate + H2O | cytosol | 4.2.1.10 | puv:PUV_21100 or lmo:lmo0491 | -
rxn37694_c: L-arogenate:2-oxoglutarate aminotransferase | Oxaloacetate + Pretyrosine <=> L-Aspartate + Prephenate | cytosol | 2.6.1.57, 2.6.1.78 | mdv:C5Q96_00430 | -
rxn33346_c: Prephenate Dehydratase | Prephenate + H+ => Phenylpyruvate + H2O + CO2 | cytosol | 4.2.1.51, 4.2.1.91 | mmes:MMSR116_04655 or haa:A5892_18630 or lmr:LMR479A_1629 or spt:SPA1000 or ror:RORB6_24320 | -
rxn33078_c: Prephenate Dehydrogenase | NAD + Prephenate => NADH + CO2 + p-hydroxyphenylpyruvate | cytosol | 1.3.1.12 | lmn:LM5578_2125 | -
rxn38069_c: Dahpsyn-Rxn.N | H2O + Phosphoenolpyruvate + D-Erythrose4-phosphate => DAHP + Phosphate | cytosol | 2.5.1.54, 4.1.2.15 | lmo:lmo1600 | -
rxn32559_c: 3-Dehydroquinate-Synthase-Rxn.D | DAHP => Phosphate + 5-Dehydroquinate | cytosol | 4.2.3.4 | lmn:LM5578_2128 | -
rxn38710_c: ATP:shikimate 3-phosphotransferase | ATP + Shikimate <=> ADP + H+ + 3-phosphoshikimate | cytosol | 2.7.1.71 | lmn:LM5578_1949 | -
rxn33166_c: 3-Phosphoshikimate 1-Carboxyvinyltransferase | 3-phosphoshikimate + Phosphoenolpyruvate => 5-O--1-Carboxyvinyl-3-phosphoshikimate + Phosphate | cytosol | 2.5.1.19 | emg:BBD33_02220 or lmn:LM5578_2124 | -
rxn32460_c: Chorismate Synthase | 5-O--1-Carboxyvinyl-3-phosphoshikimate => Phosphate + Chorismate | cytosol | 4.2.3.5 | lmo:lmo1928 | -
rxn38043_c: ANS | L-Glutamine + Chorismate => Pyruvate + L-Glutamate + H+ + Anthranilate | cytosol | 4.1.3.27 | lmn:LM5578_1780 or sen:SACE_5354 or lmn:LM5578_1779 or lmn:LM5578_0110 | -
rxn38274_c: ANPRT | Anthranilate + PRPP => N-5-phosphoribosyl-anthranilate + PPi + H+ | cytosol | 2.4.2.18 | daa:AKL17_1428 or lmn:LM5578_1778 | -
rxn28082_c: Pra Isomerase | N-5-phosphoribosyl-anthranilate <=> 1-(2-carboxyphenylamino)-1-deoxyribulose 5-phosphate | cytosol | 5.3.1.24 | lmo:lmo1629 | -
rxn33706_c: 1-(2-Carboxyphenylamino)-1-deoxy-D-ribulose-5-phosphate | 1-(2-carboxyphenylamino)-1-deoxyribulose 5-phosphate + H+ => Indoleglycerol phosphate + H2O + CO2 | cytosol | 4.1.1.48 | lmn:LM5578_1777 | -
rxn33281_c: (1S,2R)-1-C-(Indol-3-Yl)Glycerol 3-Phosphate D-Glyceraldehyde-3-Phosphate-Lyase | Indoleglycerol phosphate <=> indol + Glyceraldehyde3-phosphate | cytosol | 4.1.2.8, 4.2.1.20 | lmo:lmo1627 or lmo:lmo1628 | -
rxn30979_c: L-Serine hydro-lyase (adding indoleglycerol-phosphate) | L-Serine + indol => L-Tryptophan + H2O | cytosol | 4.2.1.122, 4.2.1.20 | lmo:lmo1627 or lmo:lmo1628 | -
rxn32242_c: Chorismate Pyruvate-Lyase (Amino-Accepting; Anthranilate-Forming) | NH3 + Chorismate => H2O + Pyruvate + H+ + Anthranilate | cytosol | 4.1.3.27 | lmn:LM5578_1780 or sen:SACE_5354 or lmn:LM5578_1779 or lmn:LM5578_0110 | -
rxn33299_c: Chorismate Mutase | Chorismate => Prephenate | cytosol | 5.4.99.5 | lmo:lmo1600 or lmo:lmo1926 | -

Genes: mmes:MMSR116_04655, haa:A5892_18630, lmr:LMR479A_1629, spt:SPA1000, ror:RORB6_24320, daa:AKL17_1428, lmn:LM5578_1778, lmn:LM5578_1777, puv:PUV_21100, lmo:lmo0491, lmo:lmo1490, lmo:lmo0490, lmn:LM5578_2439, emg:BBD33_02220, lmn:LM5578_2124, mdv:C5Q96_00430, lmn:LM5578_2125, lmn:LM5578_1780, sen:SACE_5354, lmn:LM5578_1779, lmn:LM5578_0110, lmo:lmo1627, lmo:lmo1628, lmo:lmo1600, lmo:lmo1926, lmo:lmo1928, lmn:LM5578_2128, lmn:LM5578_1949, lmo:lmo1629